blankName (QuantitativeBiology/ai-hackathon-humangem): Propanoate metabolism
Organism: Homo sapiens
25 reactions and 43 genes.

- ATP + CoA + propanoate → AMP + PPi + propanoyl-CoA in the cytosol. Propanoate:CoA ligase (AMP-forming) (EC 6.2.1.17, 6.2.1.1, 3.1.2.2), encoded by ACSS3 or ACSS2 or ACSS1. PMID 11013297, 11013297, 10843999, 11150295, 1924964, 2009071, 7341659. Rhea 20374, 20373; KEGG R00925; MetaNetX MNXR106753, MNXR95222.
- AMP + H+ + propanoyl-CoA ⇌ CoA + propinol adenylate in the cytosol. Propionyladenylate:CoA propionyltransferase (EC 6.2.1.17, 6.2.1.1), encoded by ACSS3 or ACSS2 or ACSS1. PMID 10843999, 1924964, 2009071, 2884217, 7341659. KEGG R00926; MetaNetX MNXR105315, MNXR106754.
- H2O + OAA + propanoyl-CoA → 2-methylcitrate + CoA + H+ in the cytosol. propanoyl-CoA:oxaloacetate C-propanoyltransferase (thioester-hydrolysing, 1-carboxyethyl-forming), no gene assigned. Rhea 57493, 57492; KEGG R00931; MetaNetX MNXR101417.
- ATP + CoA + propanoate → AMP + PPi + propanoyl-CoA in the mitochondria. Propanoate:CoA ligase (AMP-forming) (EC 6.2.1.17), encoded by ACSS3 or ACSS2 or ACSS1. PMID 10843999, 11150295, 1924964, 2009071, 7341659. Rhea 20376, 20373; KEGG R00925; MetaNetX MNXR106753, MNXR95222.
- FAD + propanoyl-CoA → acrylyl-CoA + FADH2 in the mitochondria. MAR03212 (EC 1.3.99.3, 1.3.8.7), encoded by ACADM or ACADS or ACAD8 or ACAD9 or ACADSB or ACAD11. PMID 10502673, 3597357, 4062874. KEGG R00924; MetaNetX MNXR103101.
- 2 propanoyl-CoA ⇌ CoA + 2-Methyl-3-Oxo-Valeryl Coenzyme A in the mitochondria. Formation of 2-Methyl-3-Oxo-Valeryl Coa (EC 2.3.1.9), encoded by ACAT1.
- H2O + 2-Methyl-3-Oxo-Valeryl Coenzyme A → CoA + H+ + 2-Methyl-3-Oxo-Valerate in the mitochondria. Formation of 2-Methyl-3-Oxo-Valerate, no gene assigned.
- H+ + malonyl-CoA → acetyl-CoA + CO2 in the cytosol. malonyl-CoA carboxy-lyase (acetyl-CoA-forming) (EC 4.1.1.9), encoded by MLYCD. PMID 101148, 10455107, 15003260, 4180063, 4731972, 5578610, 9869665. Rhea 18782, 18781; KEGG R00233; MetaNetX MNXR101412.
- H+ + malonyl-CoA → acetyl-CoA + CO2 in the mitochondria. malonyl-CoA carboxy-lyase (acetyl-CoA-forming) (EC 4.1.1.9), encoded by MLYCD. PMID 101148, 10455107, 15003260, 4180063, 4731972, 5578610, 9869665. Rhea 18782, 18781; KEGG R00233; MetaNetX MNXR101412.
- H+ + malonyl-CoA → acetyl-CoA + CO2 in the peroxisome. malonyl-CoA carboxy-lyase (acetyl-CoA-forming) (EC 4.1.1.9), encoded by MLYCD. PMID 101148, 10455107, 15003260, 4180063, 4731972, 5578610, 9869665. Rhea 18782, 18781; KEGG R00233; MetaNetX MNXR101412.
- ATP + H+ + propanoate → PPi + propinol adenylate in the cytosol. ATP:propanoate adenylyltransferase (EC 6.2.1.1, 6.2.1.17), encoded by ACSS3 or ACSS2 or ACSS1. PMID 10843999, 1924964, 2009071, 2884217, 7341659. KEGG R01354; MetaNetX MNXR105322, MNXR106947.
- ATP + H+ + propanoate → PPi + propinol adenylate in the mitochondria. ATP:propanoate adenylyltransferase (EC 6.2.1.1, 6.2.1.17), encoded by ACSS3 or ACSS2 or ACSS1. PMID 10843999, 1924964, 2009071, 2884217, 7341659. KEGG R01354; MetaNetX MNXR105322, MNXR106947.
- acetoacetate + H+ → acetone + CO2 in the mitochondria. Acetoacetate carboxy-lyase (acetone-forming) (EC 4.1.1.4), no gene assigned. PMID 4076528, 4624981, 963888. Rhea 19730, 19729; KEGG R01366; MetaNetX MNXR95442.
- 3-hydroxypropionyl-CoA + H2O → CoA + H+ + hydracrylate in the mitochondria. MAR04741 (EC 3.1.2.4), encoded by HIBCH. PMID 10989434, 8188708, 8824301. KEGG R03158; MetaNetX MNXR94900.
- hydracrylate + NAD+ → 3-oxopropanoate + H+ + NADH in the mitochondria. 3-hydroxypropanoate:NAD+ oxidoreductase (EC 1.1.1.59), encoded by DHCR24. PMID 13672942. Rhea 13357; KEGG R01608; MetaNetX MNXR94902.
- 3-oxopropanoate + CoA + NAD+ → acetyl-CoA + CO2 + NADH in the mitochondria. 3-Oxopropanoate:NAD+ oxidoreductase (decarboxylating, CoA-acetylating) (EC 1.2.1.18, 1.2.1.27), encoded by ALDH6A1. PMID 10989432, 1527093, 2768248, 4285894. Rhea 22993, 22992; KEGG R00705; MetaNetX MNXR101665.
- 2 H+ + malonyl-CoA + NADPH ⇌ H2O + NADP+ + 3-oxopropionyl-CoA in the mitochondria. 3-oxopropionyl-CoA:NAD+ oxidoreductase, no gene assigned. KEGG R00744; MetaNetX MNXR102146.
- 3-hydroxypropionyl-CoA + NADP+ ⇌ H+ + NADPH + 3-oxopropionyl-CoA in the mitochondria. 3-hydroxypropionyl-CoA:NADP+ oxidoreductase (EC 1.1.1.-), encoded by HSD17B14 or HSD3B7 or DHRS2 or HTATIP2 or RDH10 or MDH1B or RDH12 or CBR4 or CTBP1 or RDH13 or BDH2 or HSD11B1L or SDR9C7 or SDR16C5 or HSD11B2 or SDR42E2 or SDR42E1 or WWOX or AKR1C1 or ADH5 or AKR1B10 or HSD17B11 or AKR1C4 or HSD17B8 or AKR1B15 or RDH14. KEGG R04919; MetaNetX MNXR100685.
- NAD+ + hydracrylate ⇌ H+ + NADH + 3-oxopropanoate in the cytosol. 3-Hydroxypropionate Dehydrogenase (EC 1.1.1.59), no gene assigned. PMID 4507604. MetaNetX MNXR94902.
- ATP + CoA + propanoate → ADP + Pi + propanoyl-CoA in the cytosol. Acetate Coenzyme A Ligase (ADP-Forming) (EC 6.2.1.13), encoded by ACSS2. PMID 10843999. Rhea 29844, 29843; MetaNetX MNXR95221.
- H2O + (Z)-But-2-Ene-1,2,3-Tricarboxylate ⇌ (2S,3R)-3-Hydroxybutane-1,2,3-Tricarboxylate in the cytosol. 2-Methylisocitrate Dehydratase (EC 4.2.1.99), no gene assigned. PMID 7675781, 856801. MetaNetX MNXR101580.
- H+ + NADH + 2-Methyl-3-Oxo-Valerate ⇌ NAD+ + 2-Methyl-3-Hydroxy-Valerate in the cytosol. Formation of 2-Methyl-3-Hydroxy-Valerate, no gene assigned.
- 2-oxobutyrate + H+ + thiamin-PP → CO2 + 2-(1-hydroxypropyl)thiamine diphosphate in the mitochondria. MAR03800 (EC 1.2.4.4), encoded by BCKDHA and BCKDHB. PMID 2649080, 283398, 3718468, 9381974. KEGG R10996; MetaNetX MNXR114300.
- lipoamide + 2-(1-hydroxypropyl)thiamine diphosphate → thiamin-PP + S-propanoyldihydrolipoamide in the mitochondria. MAR20177 (EC 1.2.4.4), encoded by BCKDHA and BCKDHB and DBT. PMID 29752936. KEGG R10997; MetaNetX MNXR114301.
- CoA + S-propanoyldihydrolipoamide → dihydrolipoamide + propanoyl-CoA in the mitochondria. MAR20178 (EC 1.2.4.4), encoded by DBT. PMID 3718468. KEGG R10998; MetaNetX MNXR114302.

Genes: ACSS3, ACSS2, ACSS1, ACADM, ACADS, ACAD8, ACAD9, ACADSB, ACAD11, BCKDHA, BCKDHB, MLYCD, ALDH6A1, DHCR24, HIBCH, HSD17B14, HSD3B7, DHRS2, HTATIP2, RDH10, MDH1B, RDH12, CBR4, CTBP1, RDH13, BDH2, HSD11B1L, SDR9C7, SDR16C5, HSD11B2, SDR42E2, SDR42E1, WWOX, AKR1C1, ADH5, AKR1B10, HSD17B11, AKR1C4, HSD17B8, AKR1B15, RDH14, ACAT1, DBT